One subsystem of AGORA2 Escherichia coli FRIK1997, a genome-scale metabolic model of Escherichia coli FRIK1997, version 2.01: 38 reactions and 62 genes.

1. 6-phospho-beta-glucosidase, EC 3.2.1.86
   Water + Salicin 6-phosphate => 2-(Hydroxymethyl)phenol + D-Glucose 6-phosphate  (cytosol)
   Genes: WP_000110348.1 or WP_000078748.1 or WP_001301828.1 or BC48_RS20650
   MetaNetX MNXR68225

2. alpha-D-Glucose 6-phosphate ketol-isomerase, EC 5.3.1.9
   D-Glucose 6-phosphate <=> beta-D-glucose 6-phosphate  (cytosol)
   Genes: WP_000789986.1 or BC48_RS27045
   MetaNetX MNXR69084

3. beta-D-Glucose 6-phosphate ketol-isomerase, EC 5.3.1.9
   beta-D-glucose 6-phosphate <=> D-Fructose 6-phosphate  (cytosol)
   Genes: BC48_RS27045 or WP_000789986.1
   MetaNetX MNXR82946

4. Phosphofructokinase, EC 2.7.1.11
   ATP + D-Fructose 6-phosphate => ADP + D-Fructose 1,6-bisphosphate + proton  (cytosol)
   Genes: 1005480.3.2408_23.peg or 1005480.3.5007_22.peg
   MetaNetX MNXR102507

5. Fructose-Bisphosphate Aldolase, EC 4.1.2.13
   D-Fructose 1,6-bisphosphate <=> Dihydroxyacetone phosphate + Glyceraldehyde 3-phosphate  (cytosol)
   Genes: 1005480.3.2924_4.peg or 1005480.3.3883_5.peg or 1005480.3.4463_5.peg
   Rhea 14732; KEGG R01068; MetaNetX MNXR99459

6. Triose-Phosphate Isomerase, EC 5.3.1.1
   Dihydroxyacetone phosphate <=> Glyceraldehyde 3-phosphate  (cytosol)
   Genes: 1005480.3.5011_45.peg
   KEGG R01015; MetaNetX MNXR104918

7. Glyceraldehyde-3-Phosphate Dehydrogenase, EC 1.2.1.12, 1.2.1.59
   Glyceraldehyde 3-phosphate + Nicotinamide adenine dinucleotide + hydrogenphosphate <=> 3-Phospho-D-glyceroyl phosphate + proton + Nicotinamide adenine dinucleotide - reduced  (cytosol)
   Rhea 10303; KEGG R01061; MetaNetX MNXR100040

8. Acylphosphatase, EC 3.6.1.7
   3-Phospho-D-glyceroyl phosphate + Water => 3-Phospho-D-glycerate + proton + hydrogenphosphate  (cytosol)
   Genes: BC48_RS06395
   KEGG R01515; MetaNetX MNXR95410

9. Phosphoglycerate Kinase, EC 2.7.2.3
   3-Phospho-D-glycerate + ATP <=> 3-Phospho-D-glyceroyl phosphate + ADP  (cytosol)
   Genes: 1005480.3.3884_30.peg
   Rhea 14804; KEGG R01512; MetaNetX MNXR102538

10. Diphosphoglyceromutase, EC 5.4.2.4
   3-Phospho-D-glyceroyl phosphate <=> 2,3-bisphosphonato-D-glycerate(5-) + proton  (cytosol)
   Genes: BC48_RS15540 or BC48_RS15630
   MetaNetX MNXR97765

11. Phosphoglycerate Mutase, EC 5.4.2.1, 5.4.2.11, 5.4.2.12
   D-Glycerate 2-phosphate <=> 3-Phospho-D-glycerate  (cytosol)
   Genes: 1005480.3.119_33.peg or 1005480.3.4623_34.peg or 1005480.3.949_33.peg
   Rhea 15904; KEGG R01518; MetaNetX MNXR102547

12. Fructose-Bisphosphatase, EC 3.1.3.11
   D-Fructose 1,6-bisphosphate + Water => D-Fructose 6-phosphate + hydrogenphosphate  (cytosol)
   Genes: 1005480.3.3893_10.peg or 1005480.3.5017_10.peg or 1005480.3.5344_8.peg
   MetaNetX MNXR99465

13. Glucose-6-Phosphate Isomerase, EC 5.3.1.9
   D-Glucose 6-phosphate <=> D-Fructose 6-phosphate  (cytosol)
   Genes: 1005480.3.5122_27.peg
   MetaNetX MNXR102535

14. phosphoglucomutase, EC 5.4.2.2
   beta D-Glucose 1-phosphate <=> beta-D-glucose 6-phosphate  (cytosol)
   Genes: (WP_000775783.1 or BC48_RS11035) or (BC48_RS11035 or WP_000775783.1)
   MetaNetX MNXR6562

15. Phosphoglucomutase, EC 5.4.2.2, 5.4.2.5, 5.4.2.8
   D-Glucose 1-phosphate <=> D-Glucose 6-phosphate  (cytosol)
   Genes: BC48_RS04495 or (WP_000775783.1 or BC48_RS11035)
   KEGG R08639; MetaNetX MNXR102548

16. Salicin 6 phosphate glucohydrolase, EC 3.2.1.86
   Water + Salicin 6-phosphate => 2-(Hydroxymethyl)phenol + beta-D-glucose 6-phosphate  (cytosol)
   Genes: BC48_RS19590 or (WP_000110348.1 or WP_000078748.1 or WP_001301828.1 or BC48_RS20650) or (WP_001301828.1 or WP_000078748.1 or BC48_RS20650 or WP_000110348.1)
   MetaNetX MNXR54928

17. Arbutin 6-phosphate glucohydrolase, EC 3.2.1.86
   Arbutin 6-phosphate + Water => D-Glucose 6-phosphate + Hydroquinone  (cytosol)
   Genes: WP_000110348.1 or BC48_RS20650 or WP_000078748.1 or WP_001301828.1
   MetaNetX MNXR80352

18. Arbutin 6-phosphate glucohydrolase, EC 3.2.1.86
   Arbutin 6-phosphate + Water => beta-D-glucose 6-phosphate + Hydroquinone  (cytosol)
   Genes: BC48_RS19590 or (WP_000078748.1 or WP_001301828.1 or BC48_RS20650 or WP_000110348.1) or (WP_000110348.1 or BC48_RS20650 or WP_001301828.1 or WP_000078748.1)
   MetaNetX MNXR79708

19. alpha-D-Hexose 1-phosphate 1,6-phosphomutase
   alpha-D-Hexose 1-phosphate <=> alpha-D-Hexose 6-phosphate  (cytosol)
   Genes: WP_000775783.1 or BC48_RS11035

20. alcohol dehydrogenase (ethanol), EC 1.1.1.1, 1.1.1.71
   Ethanol + Nicotinamide adenine dinucleotide <=> Acetaldehyde + proton + Nicotinamide adenine dinucleotide - reduced  (cytosol)
   Genes: (BC48_RS02695 or BC48_RS11660 or BC48_RS09860 or BC48_RS28295) or (BC48_RS28295 or BC48_RS09860 or BC48_RS02695 or BC48_RS11660)
   Rhea 25293; KEGG R00754; MetaNetX MNXR95725

21. Aldehyde Dehydrogenase (Acetaldehyde, NAD), EC 1.2.1.3, 1.2.1.5
   Acetaldehyde + Water + Nicotinamide adenine dinucleotide => Acetate + 2 proton + Nicotinamide adenine dinucleotide - reduced  (cytosol)
   Genes: WP_000153502.1 or WP_000048659.1 or WP_001075665.1 or WP_000115947.1 or WP_001301920.1
   Rhea 25297; KEGG R00710; MetaNetX MNXR95749

22. Acetyl Coenzyme A Synthetase, EC 6.2.1.1
   Acetate + ATP + Coenzyme A => Acetyl-CoA + AMP + Diphosphate  (cytosol)
   Genes: WP_000078217.1 or BC48_RS27285
   Rhea 23179; KEGG R00235; MetaNetX MNXR95413

23. pyruvate dehydrogenase (dihydrolipoamide) reversible, EC 2.3.1.12
   S-Acetyldihydrolipoamide + Coenzyme A <=> Acetyl-CoA + dihydrolipoamide  (cytosol)
   Genes: BC48_RS01290
   MetaNetX MNXR55828

24. pyruvate dehydrogenase (dihydrolipoamide dehydrogenase), EC 1.8.1.4
   dihydrolipoamide + Nicotinamide adenine dinucleotide => proton + lipoamide + Nicotinamide adenine dinucleotide - reduced  (cytosol)
   Genes: BC48_RS01295 or BC48_RS01295 or BC48_RS02520
   MetaNetX MNXR55548

25. aldehyde dehydrogenase D glyceraldehyde NAD
   D-Glyceraldehyde + Water + Nicotinamide adenine dinucleotide => D-glycerate + 2 proton + Nicotinamide adenine dinucleotide - reduced  (cytosol)
   Genes: WP_000153502.1 or WP_000048659.1 or WP_001075665.1 or WP_000115947.1 or WP_001301920.1

26. 6-phospho-beta-glucosidase, EC 3.2.1.86
   6-Phospho-beta-D-glucosyl-(1,4)-D-glucose + Water => D-Glucose 6-phosphate + D-glucose  (cytosol)
   Genes: (WP_000110348.1 or WP_000078748.1 or WP_001301828.1 or BC48_RS20650) or (WP_000110348.1 or BC48_RS20650 or WP_001301828.1 or WP_000078748.1)
   MetaNetX MNXR93692

27. aldose 1-epimerase (glucose), reversible, EC 5.1.3.3
   beta D-glucose <=> D-glucose  (cytosol)
   Genes: (BC48_RS04875 or WP_001167549.1) or BC48_RS04890
   MetaNetX MNXR93728

28. Hexokinase (D-Glucose:ATP), EC 2.7.1.1, 2.7.1.2
   ATP + D-glucose => ADP + D-Glucose 6-phosphate + proton  (cytosol)
   Genes: BC48_RS17995 or WP_000170346.1
   Rhea 17828; KEGG R00299; MetaNetX MNXR100612

29. Enolase, EC 4.2.1.11
   D-Glycerate 2-phosphate <=> Water + Phosphoenolpyruvate  (cytosol)
   Genes: 1005480.3.3709_3.peg
   Rhea 10167; KEGG R00658; MetaNetX MNXR97932

30. Pyruvate Kinase, EC 2.7.1.40
   ADP + proton + Phosphoenolpyruvate => ATP + Pyruvate  (cytosol)
   Genes: 1005480.3.2355_36.peg or 1005480.3.2553_36.peg
   Rhea 18160; KEGG R00200; MetaNetX MNXR103371

31. L-Lactate Dehydrogenase, EC 1.1.1.27
   L-lactate + Nicotinamide adenine dinucleotide <=> proton + Nicotinamide adenine dinucleotide - reduced + Pyruvate  (cytosol)
   Genes: BC48_RS24425 or BC48_RS24425
   Rhea 23447; KEGG R00703; MetaNetX MNXR101040

32. phosphoenolpyruvate synthase, EC 2.7.9.2
   ATP + Water + Pyruvate => AMP + 2 proton + Phosphoenolpyruvate + hydrogenphosphate  (cytosol)
   Genes: BC48_RS13050 or WP_000069325.1
   MetaNetX MNXR4414

33. fructose-1-phosphate kinase, EC 2.7.1.56
   ATP + D-Fructose 1-phosphate => ADP + D-Fructose 1,6-bisphosphate + proton  (cytosol)
   Genes: (unknown gene and (BC48_RS16915 or WP_000091263.1)) or (BC48_RS04880 or WP_000053415.1)
   MetaNetX MNXR2301

34. Glucose-1-phosphatase, irreversible
   D-Glucose 1-phosphate + Water => D-glucose + hydrogenphosphate  (cytosol)
   Genes: BC48_RS07150

35. glucose-1-phosphate adenylyltransferase, EC 2.7.7.27
   ATP + D-Glucose 1-phosphate + proton => ADP alpha-D-glucoside(2-) + Diphosphate  (cytosol)
   Genes: unknown gene and (WP_000253975.1 or BC48_RS23280)
   MetaNetX MNXR33815

36. ATPD-glucose 6-phosphotransferase, EC 2.7.1.1
   ATP + beta D-glucose => ADP + beta-D-glucose 6-phosphate + proton  (cytosol)
   Genes: WP_000170346.1 or BC48_RS17995
   MetaNetX MNXR5673

37. 3-Phospho-D-erythronate hydro-lyase
   3-Phospho-D-erythronate <=> Water + Phosphoenol-4-deoxy-3-tetrulosonate  (cytosol)
   Genes: WP_001255621.1 or BC48_RS17380

38. Phosphofructokinase, EC 2.7.1.11
   ATP + D-Tagatose 6-phosphate => ADP + proton + D-Tagatose 1,6-biphosphate  (cytosol)
   Genes: (unknown gene and (BC48_RS16915 or WP_000091263.1)) or BC48_RS26435 or (WP_000053415.1 or BC48_RS04880)
   MetaNetX MNXR4173

Genes: WP_000110348.1, WP_000078748.1, WP_001301828.1, BC48_RS20650, BC48_RS19590, WP_000078217.1, BC48_RS27285, BC48_RS06395, WP_000775783.1, BC48_RS11035, BC48_RS02695, BC48_RS11660, BC48_RS09860, BC48_RS28295, WP_000153502.1, WP_000048659.1, WP_001075665.1, WP_000115947.1, WP_001301920.1, BC48_RS15540, BC48_RS15630, 1005480.3.3709_3.peg, 1005480.3.2924_4.peg, 1005480.3.3883_5.peg, 1005480.3.4463_5.peg, 1005480.3.3893_10.peg, 1005480.3.5017_10.peg, 1005480.3.5344_8.peg, BC48_RS16915, WP_000091263.1, BC48_RS04880, WP_000053415.1, BC48_RS07150, WP_000789986.1, BC48_RS27045, BC48_RS04875, WP_001167549.1, BC48_RS04890, WP_000253975.1, BC48_RS23280, BC48_RS17995, WP_000170346.1, BC48_RS24425, BC48_RS01290, BC48_RS01295, BC48_RS02520, WP_001255621.1, BC48_RS17380, 1005480.3.2408_23.peg, 1005480.3.5007_22.peg, BC48_RS26435, 1005480.3.5122_27.peg, 1005480.3.3884_30.peg, 1005480.3.119_33.peg, 1005480.3.4623_34.peg, 1005480.3.949_33.peg, BC48_RS04495, BC48_RS13050, WP_000069325.1, 1005480.3.2355_36.peg, 1005480.3.2553_36.peg, 1005480.3.5011_45.peg

Subsystem: Glycolysis/gluconeogenesis